sMtb_BiGG_Identifiers (Braden-Griebel/mycogeneexplorer): Cysteine Metabolism
Organism: Mycobacterium tuberculosis H37Rv
6 reactions and 7 genes.
The model file names no subsystems; reactions are grouped by the subsystem or pathway that their identifiers have in BiGG, VMH, KEGG or MetaCyc, so a group may be only a fragment of its pathway.

1. 3',5'-bisphosphate nucleotidase (BPNT), EC 3.1.3.7, 3.1.3.97
   H2O + Adenosine 3,5-bisphosphate -> AMP + Orthophosphate  (cytosol)
   Genes: cysQ

2. alanyl aminopeptidase (cys-gly) (AMPTASECG), EC 3.4.11.1, 3.4.11.2, 3.4.11.23
   L-Cysteinylglycine + H2O <-> L-Cysteine + Glycine  (cytosol)

3. adenylyl-sulfate kinase (ADSK), EC 2.7.1.25
   Adenylyl sulfate + ATP -> ADP + 3-Phosphoadenylyl sulfate  (cytosol)
   Genes: Rv1286

4. phosphoadenylyl-sulfate reductase (thioredoxin) (PAPSR), EC 1.8.4.8
   3-Phosphoadenylyl sulfate + Thioredoxin -> ADP + Sulfite + Thioredoxin disulfide  (cytosol)
   Genes: cysH

5. serine O-acetyltransferase (SERAT), EC 2.3.1.30
   Acetyl-CoA + L-Serine <-> O-Acetyl-L-serine + CoA  (cytosol)
   Genes: cysE

6. cysteine synthase (CYSS), EC 2.5.1.47, 2.5.1.65
   O-Acetyl-L-serine + Hydrogen sulfide -> Acetate + L-Cysteine  (cytosol)
   Genes: cysK1 or cysK2 or cysM

Genes: cysQ, Rv1286, cysK1, cysK2, cysM, cysH, cysE